ALANINE AND ASPARTATE METABOLISM in Cricetulus griseus
Subsystem of Cricetulus griseus (cnapy-org/metabolic-pathway-maps), a genome-scale metabolic model of Cricetulus griseus. It holds 17 reactions and 17 genes.

- L-Alanine + Glyoxylate => Glycine + Pyruvate in the mitochondria. Alanine---glyoxylate aminotransferase (EC 2.6.1.44), encoded by Agxt2 or Etnppl.
- Asp D c + H2O + O2 => Hydrogen peroxide + Ammonium + Oxaloacetate in the peroxisome/glyoxysome. D-aspartate oxidase, peroxisomal (EC 1.4.3.1, 1.4.3.15), encoded by Ddo.
- Nacasp c + H2O => Acetate + L-Aspartate in the cytosol. N-Acetyl-L-aspartate amidohydrolase (EC 3.5.1.14, 3.5.1.15), encoded by Acy3 or Aspa.
- N-acetyl-L-alanine + H2O <=> Acetate + L-Alanine in the cytosol. RE2642 (EC 3.5.1.14), no gene assigned.
- L-Alanine + Reduced glutathione <=> Gama-L-glutamyl-L-alanine + Cys-Gly in the cytosol. RE1473, no gene assigned.
- L-Aspartate + ATP + L-Citrulline => AMP + N(omega)-(L-Arginino)succinate + H+ + Diphosphate in the cytosol. Argininosuccinate synthase (EC 6.3.4.5), encoded by Ass1.
- N(omega)-(L-Arginino)succinate <=> L-Arginine + Fumarate in the cytosol. Argininosuccinate lyase (EC 4.3.2.1), encoded by Asl.
- L-Aspartate + H2O + O2 => Hydrogen peroxide + Ammonium + Oxaloacetate in the cytosol. L-aspartate oxidase (EC 1.4.3.16, 1.4.3.2), encoded by LOC100753207 or Il4i1.
- 2-Oxoglutarate + L-Aspartate <=> L-Glutamate + Oxaloacetate in the cytosol. Aspartate transaminase (EC 2.6.1.1), encoded by Got1 or Got1l1.
- L-Aspartate + ATP + L-Glutamine + H2O => AMP + L-Asparagine + L-Glutamate + H+ + Diphosphate in the cytosol. Asparagine synthase (glutamine-hydrolysing) (EC 6.3.5.4), encoded by Asns.
- L-Asparagine + H2O => L-Aspartate + Ammonium in the cytosol. L-asparaginase (EC 3.5.1.1, 3.5.1.38, 3.5.5.4), encoded by Asrgl1.
- 2-oxoglutaramate + H2O => 2-Oxoglutarate + Ammonium in the cytosol. 2-Oxoglutaramate amidohydrolase Glutamate metabolism EC:3.5.1.3 (EC 3.5.1.111), encoded by Nit2.
- L-Alanine + Glyoxylate => Glycine + Pyruvate in the peroxisome/glyoxysome. Alanine---glyoxylate aminotransferase, glyoxysome (EC 2.6.1.44), encoded by Agxt.
- L-Asparagine + H2O => L-Aspartate + Ammonium in the mitochondria. L-asparaginase (mitochondrial) (EC 3.5.1.1, 3.5.1.38, 3.5.5.4), encoded by Asrgl1.
- Acetyl-CoA + L-Aspartate => Nacasp c + CoA + H+ in the mitochondria. Aspartate N-acetyltransferase, mitochondrial (EC 2.3.1.17), encoded by Aspnat.
- 2-Oxoglutarate + L-Aspartate <=> L-Glutamate + Oxaloacetate in the mitochondria. Aspartate transaminase (EC 2.6.1.1), encoded by Got2.
- Acetyl-CoA + L-Alanine <=> N-acetyl-L-alanine + CoA + H+ in the mitochondria. RE2031, no gene assigned.

Genes: Agxt2, Etnppl, Ass1, Asrgl1, Aspnat, LOC100753207, Il4i1, Got1, Got1l1, Ddo, Acy3, Aspa, Nit2, Agxt, Asl, Asns, Got2